Transport, Outer Membrane Porin in an organism or community that the file does not name
Subsystem of ZS_bin_11_pep (JianfengLiu1/Biohydrogen_GEMs_iMeta), a genome-scale metabolic model of an organism or community that the file does not name. It holds 25 reactions.
The model file names no subsystems; reactions are grouped by the subsystem or pathway that their identifiers have in BiGG, VMH, KEGG or MetaCyc, so a group may be only a fragment of its pathway.

1. CO2 transport via diffusion (extracellular to periplasm)
   CO2 [extracellular space] ⇌ CO2 [periplasm]
   Genes: none (spontaneous)

2. H2O transport via diffusion (extracellular to periplasm)
   H2O [extracellular space] ⇌ H2O [periplasm]
   Genes: none (spontaneous)

3. Methanol transport via diffusion (extracellular to periplasm)
   Methanol [extracellular space] ⇌ Methanol [periplasm]
   Genes: none (spontaneous)

4. Ammonia transport via diffusion (extracellular to periplasm)
   Ammonium [extracellular space] ⇌ Ammonium [periplasm]
   Genes: none (spontaneous)

5. Oxygen transport via diffusion (extracellular to periplasm)
   O2 [extracellular space] ⇌ O2 [periplasm]
   Genes: none (spontaneous)

Boundary reactions, extracellular space, both ways: Acetate; N-Acetyl-D-glucosamine(anhydrous)N-Acetylmuramic acid; Butyrate (n-C4:0); Cadmium; Glycerophosphoglycerol; Glycine betaine; Hydrogen; Hexanoate (n-C6:0); Magnesium; Nitrous oxide; Nitrite; Octanoate (n-C8:0); Phosphate; Propionate (n-C3:0); L-Proline; Putrescine; Pyruvate; Thymine; Xanthine; Zinc.